Tyrosine metabolism in Nocardia paucivorans NBRC 100373
Subsystem of 1206734.4 (emmamglass/ProbioticsAndWomensHealth), a genome-scale metabolic model of Nocardia paucivorans NBRC 100373. It holds 18 reactions and 19 genes.
The model file names no subsystems; reactions are grouped by the subsystem or pathway that their identifiers have in BiGG, VMH, KEGG or MetaCyc, so a group may be only a fragment of its pathway.
Identifiers like ncy:NOCYR_0187 are KEGG genes, often of other species, which seem to stand in for this genome's matching genes.

- Maleylpyruvate <-> 3-Fumarylpyruvate in the cytosol. 3-Maleylpyruvate cis-trans-isomerase (EC 5.2.1.2, 5.2.1.4), encoded by ncy:NOCYR_0187 or sdx:C4B68_10310.
- 3-Fumarylpyruvate + H2O -> Pyruvate + H+ + Fumarate in the cytosol. 3-Fumarylpyruvate Fumarylhydrolase (EC 3.7.1.-, 3.7.1.20, 3.7.1.5), encoded by nfa:NFA_12410.
- L-Adrenaline + H2O + O2 -> 3,4-Dihydroxymandelaldehyde + H2O2 + Methanamine in the cytosol. Adrenaline Oxidase (EC 1.4.3.4), encoded by noz:DMB37_28565.
- NADH + H+ + 3,4-Dihydroxymandelaldehyde <-> 3,4-Dihydroxyphenylethyleneglycol + NAD in the cytosol. 3,4-Dihydroxyphenylglycolaldehyde Reductase (EC 1.1.1.1), encoded by nah:F5544_13920 or nfa:NFA_38820 or gob:Gobs_1778 or nad:NCTC11293_04167 or nfr:ERS450000_01215 or hya:HY04AAS1_1631 or amd:AMED_7375 or msm:MSMEG_6616 or mdx:BTO20_12475.
- L-Normetanephrine + H2O + O2 -> 3-Methoxy-4-hydroxyphenylglycolaldehyde + NH3 + H2O2 in the cytosol. Normetanephrine Oxidase (EC 1.4.3.4), encoded by noz:DMB37_28565.
- L-Metanephrine + H2O + O2 -> H2O2 + Methanamine + 3-Methoxy-4-hydroxyphenylglycolaldehyde in the cytosol. Metanephrine Oxidase (EC 1.4.3.4), encoded by noz:DMB37_28565.
- 3-Methoxytyramine + H2O + O2 -> 3-Methoxy-4-hydroxyphenylacetaldehyde + NH3 + H2O2 in the cytosol. 3-Methoxytyramine:Oxygen Oxidoreductase (Deaminating) (Copper-Containing) (EC 1.4.3.4), encoded by noz:DMB37_28565.
- Arterenol + H2O + O2 -> NH3 + H2O2 + 3,4-Dihydroxymandelaldehyde in the cytosol. Noradrenaline Oxidase (EC 1.4.3.4), encoded by noz:DMB37_28565.
- Fumarylacetoacetate + H2O -> H+ + Fumarate + Acetoacetate in the cytosol. 4-Fumarylacetoacetate fumarylhydrola (EC 3.7.1.2), encoded by ncy:NOCYR_5131.
- 5-Carboxy-2-oxohept-3-enedioate + H+ -> 2-Hydroxyhepta-2,4-dienedioate + CO2 in the cytosol. 5-Oxopent-3-ene-1,2,5-tricarboxylate carboxy-lyase (EC 4.1.1.68), encoded by sti:Sthe_2803.
- 2-Oxohept-3-enedioate <-> 2-Hydroxyhepta-2,4-dienedioate in the cytosol. rxn02885 (EC 5.3.2.M1, 5.3.3.-), encoded by sti:Sthe_2803.
- H+ + L-Tyrosine -> CO2 + Tyramine in the cytosol. L Tyrosine Carboxy Lyase Tyramine Forming (EC 4.1.1.25, 4.1.1.28), encoded by mag:amb2852.
- Tyramine + H2O + O2 -> 4-Hydroxyphenylacetaldehyde + NH3 + H2O2 in the cytosol. Tyramine:oxygen oxidoreductase(deaminating)(flavin-containing) (EC 1.4.3.21, 1.4.3.4, 1.4.3.6), encoded by noz:DMB37_28565.
- NADH + H+ + 4-Hydroxyphenylacetaldehyde <-> Tyrosol + NAD in the cytosol. 4-Hydroxyphenylethanol:NAD+ oxidoreductase (EC 1.1.1.1, 1.1.1.90), encoded by ncy:NOCYR_3305.
- L-Dopa + H+ -> Dopamine + CO2 in the cytosol. 3,4-Dihydroxy-L-Phenylalanine Carboxy-Lyase (EC 4.1.1.25, 4.1.1.28), encoded by mag:amb2852.
- Dopamine + H2O + O2 -> Protocatechuatealdehyde + NH3 + H2O2 in the cytosol. 4-(2-Aminoethyl)-1,2-benzenediol:oxygen (EC 1.4.3.21, 1.4.3.4, 1.4.3.6), encoded by noz:DMB37_28565.
- O2 + L-Dopa -> 4-(L-Alanin-3-yl)-2-hydroxy-cis,cis-muconate 6-semialdehyde + H+ in the cytosol. 3,4-Dihydroxy-L-Phenylalanine:Oxygen 4,5-Oxidoreductase (Recyclizing) (EC 1.13.11.-, 1.13.11.29), encoded by mtv:RVBD_0781.
- Homogentisate + O2 -> 4-Maleylacetoacetate + H+ in the cytosol. Homogentisate 1,2-dioxygenase (EC 1.13.11.5), encoded by nfr:ERS450000_04577.